One subsystem of Path2Models BMID000000141060, a genome-scale metabolic model of Burkholderia pseudomallei (strain 668): 5 reactions and 15 genes.
The model assigns no subsystems; reactions are grouped by the KEGG pathway of their KEGG reaction, so a group may be only a fragment of its pathway. Arrows are two-way because the pipeline did not curate directions.

- (R)-3-hydroxybutanoate + NAD(+) ⇌ H(+) + NADH(2-) + acetoacetate in the intracellular. (R)-3-Hydroxybutanoate:NAD+ oxidoreductase (EC 1.1.1.30), encoded by BURPS668_A0023 or BURPS668_A0602 or MetaCyc_GJ9C_5040_MONOMER or MetaCyc_GJ9C_4025_MONOMER or MetaCyc_GJ9C_4585_MONOMER.
- acetoacetate + acetyl-CoA(4-) ⇌ (3S)-3-hydroxy-3-methylglutaryl-CoA(5-) in the intracellular. (S)-3-hydroxy-3-methylglutaryl-CoA acetoacetate-lyase (acetyl-CoA-forming) (EC 4.1.3.4), encoded by BURPS668_0353 or MetaCyc_GJ9C_352_MONOMER.
- H(+) + acetoacetate ⇌ CO(2) + acetone in the intracellular. Acetoacetate carboxy-lyase (acetone-forming) (EC 4.1.1.4), encoded by BURPS668_A0024.
- acetoacetate + succinyl-CoA(5-) ⇌ acetoacetyl-CoA(4-) + succinate(2-) in the intracellular. succinyl-CoA:acetoacetate CoA-transferase (EC 2.8.3.5), encoded by BURPS668_1699 or BURPS668_1700.
- CoA + acetoacetyl-CoA(4-) ⇌ 2 acetyl-CoA(4-) in the intracellular. Acetyl-CoA:acetyl-CoA C-acetyltransferase (EC 2.3.1.16, 2.3.1.9), encoded by BURPS668_0074 or BURPS668_0396 or BURPS668_2160 or BURPS668_2165 or BURPS668_2292.

Subsystem: Synthesis and degradation of ketone bodies